One subsystem of 28080.85 (emmamglass/PATHGENN), a genome-scale metabolic model of Campylobacter upsaliensis: 3 reactions and 1 gene.
The model file names no subsystems; reactions are grouped by the subsystem or pathway that their identifiers have in BiGG, VMH, KEGG or MetaCyc, so a group may be only a fragment of its pathway.
The model names genes by KEGG entries, such as gtm:GT3921_15795. These are probably homologs, not this organism's own genes.

1. 2-phenyl-1,3-propanediol monocarbamate:NAD+ oxidoreductase, EC 1.1.1.1
   2-Phenyl-1,3-propanediol monocarbamate + NAD <=> 3-Carbamoyl-2-phenylpropionaldehyde + NADH + H+  (cytosol)
   Genes: gtm:GT3921_15795

2. 4-hydroxy-5-phenyltetrahydro-1,3-oxazin-2-one:NAD+ oxidoreductase, EC 1.1.1.1
   4-Hydroxy-5-phenyltetrahydro-1,3-oxazin-2-one + NAD => 5-Phenyl-1,3-oxazinane-2,4-dione + NADH + H+  (cytosol)
   Genes: gtm:GT3921_15795

3. alcophosphamide:NAD+ oxidoreductase, EC 1.1.1.1
   Aldophosphamide + NADH + H+ <=> Alcophosphamide + NAD  (cytosol)
   Genes: gtm:GT3921_15795

Subsystem: Drug metabolism - cytochrome P450